Methane metabolism in Brachyspira pilosicoli (strain ATCC BAA-1826 / 95/1000)
Subsystem of Path2Models BMID000000140433, a genome-scale metabolic model of Brachyspira pilosicoli (strain ATCC BAA-1826 / 95/1000). It holds 27 reactions and 34 genes.
The model assigns no subsystems; reactions are grouped by the KEGG pathway of their KEGG reaction, so a group may be only a fragment of its pathway. Arrows are two-way because the pipeline did not curate directions.

reaction | equation | compartment | EC | gene rule | PMID
D-fructose-1,6-bisphosphate D-glyceraldehyde-3-phosphate-lyase (glycerone-phosphate-forming) | D-fructofuranose 1,6-bisphosphate(4-) ⇌ D-glyceraldehyde 3-phosphate + glycerone phosphate | intracellular | 4.1.2.13 | BP951000_RS07955 or MetaCyc_GHZ5_136_MONOMER or MetaCyc_GHZ5_1608_MONOMER | -
ATP:glycerone phosphotransferase | H(+) + ADP + glycerone phosphate ⇌ ATP + glycerone | intracellular | 2.7.1.29 | - | -
ATP:D-fructose-6-phosphate 1-phosphotransferase | H(+) + D-fructofuranose 1,6-bisphosphate(4-) + ADP ⇌ ATP + beta-D-fructofuranose 6-phosphate(2-) | intracellular | 2.7.1.11 | pfkA or BP951000_RS04255 or MetaCyc_GHZ5_896_MONOMER | -
D-Fructose-1,6-bisphosphate 1-phosphohydrolase | H2O + D-fructofuranose 1,6-bisphosphate(4-) ⇌ beta-D-fructofuranose 6-phosphate(2-) + phosphate | intracellular | 3.1.3.11 | BP951000_RS04255 or pfkA or MetaCyc_GHZ5_869_MONOMER | -
O-phospho-L-serine phosphohydrolase | H2O + O-phospho-L-serine ⇌ L-serine + phosphate | intracellular | 3.1.3.2, 3.1.3.26, 3.1.3.3, 3.1.3.8 | serB or MetaCyc_GHZ5_366_MONOMER or MetaCyc_GHZ5_2296_MONOMER | -
5,10-Methylenetetrahydrofolate:glycine hydroxymethyltransferase | (6R)-5,10-methylenetetrahydrofolate + H2O + glycine ⇌ L-serine + (6S)-5,6,7,8-tetrahydrofolate | intracellular | 2.1.2.1 | glyA or MetaCyc_GHZ5_1526_MONOMER or MetaCyc_GHZ5_1566_MONOMER | -
5,10-methylenetetrahydromethanopterin:glycine hydroxymethyltransferase | H2O + glycine + 5,10-methylenetetrahydromethanopterin(3-) ⇌ L-serine + 5,6,7,8-tetrahydromethanopterin(3-) | intracellular | 2.1.2.-, 2.1.2.1 | glyA | -
carbon monoxide dehydrogenase/acetyl-CoA synthase (CODH/ACS) | H(+) + acetyl-CoA(4-) + 5,6,7,8-tetrahydromethanopterin(3-) ⇌ CoA + 5-methyl-5,6,7,8-tetrahydromethanopterin + carbon monoxide(1+) | intracellular | 1.2.7.4, 1.2.99.2, 2.1.1.245, 2.3.1.-, 2.3.1.169 | BP951000_RS03525 | -
carbon-monoxide,water:ferredoxin oxidoreductase | CO(2) + reduced ferredoxin ⇌ oxidized ferredoxin + H2O + carbon monoxide(1+) | intracellular | 1.2.7.4 | BP951000_RS03525 | -
pyruvate:ferredoxin 2-oxidoreductase (CoA-acetylating) | H(+) + CO(2) + reduced ferredoxin + acetyl-CoA(4-) ⇌ CoA + oxidized ferredoxin + pyruvate | intracellular | 1.2.7.-, 1.2.7.1 | BP951000_RS04570 or BP951000_RS04575 or MetaCyc_GHZ5_1523_MONOMER | -
ATP:pyruvate,water phosphotransferase | H2O + pyruvate + ATP ⇌ 2 H(+) + AMP + phosphoenolpyruvate + phosphate | intracellular | 2.7.9.2 | pyk or MetaCyc_GHZ5_890_MONOMER | -
2-phospho-D-glycerate hydro-lyase (phosphoenolpyruvate-forming) | H2O + phosphoenolpyruvate ⇌ 2-phospho-D-glycerate | intracellular | 4.2.1.11 | eno or MetaCyc_GHZ5_1671_MONOMER | -
2-Phospho-D-glycerate 2,3-phosphomutase | 3-phospho-D-glycerate ⇌ 2-phospho-D-glycerate | intracellular | 5.4.2.1, 5.4.2.4 | gpmA or MetaCyc_GHZ5_983_MONOMER | -
ATP:(R)-glycerate 2-phosphotransferase | H(+) + 2-phospho-D-glycerate + ADP ⇌ D-glycerate + ATP | intracellular | 2.7.1.165, 2.7.1.31 | MetaCyc_GHZ5_631_MONOMER | -
phosphate:oxaloacetate carboxy-lyase (adding phosphate;phosphoenolpyruvate-forming) | H(+) + oxaloacetate + phosphate ⇌ CO(2) + H2O + phosphoenolpyruvate | intracellular | 4.1.1.31 | BP951000_RS09990 | -
L-Serine:glyoxylate aminotransferase | L-serine + glyoxylate ⇌ glycine + 3-hydroxypyruvate | intracellular | 2.6.1.45 | glyA or MetaCyc_GHZ5_364_MONOMER | -
acetyl-CoA:phosphate acetyltransferase | CoA + acetyl phosphate(2-) ⇌ acetyl-CoA(4-) + phosphate | intracellular | 2.3.1.8 | pta or MetaCyc_GHZ5_2180_MONOMER | -
(3S)-3-carboxy-3-hydroxypropanoyl-CoA glyoxylate-lyase (acetyl-CoA-forming) | acetyl-CoA(4-) + glyoxylate ⇌ (S)-malyl-CoA | intracellular | 4.1.3.24 | - | -
(S)-Malate:CoA ligase (ADP-forming) | CoA + ATP + (S)-malate ⇌ (S)-malyl-CoA + ADP + phosphate | intracellular | 6.2.1.9 | - | -
ATP:acetate phosphotransferase | acetyl phosphate(2-) + ADP ⇌ acetate + ATP | intracellular | 2.7.2.1, 2.7.2.15 | BP951000_RS00380 or MetaCyc_GHZ5_75_MONOMER | -
methanol:NAD+ oxidoreductase | H(+) + NADH(2-) + formaldehyde ⇌ methanol + NAD(+) | intracellular | 1.1.1.244 | BP951000_RS01350 | -
Methanol:oxygen oxidereductase | hydrogen peroxide + formaldehyde ⇌ methanol + dioxygen | intracellular | 1.1.3.13 | BP951000_RS01350 | -
methanol:ferricytochrome-c oxidoreductase | 2 H(+) + 2 ferrocytochrome c + formaldehyde ⇌ methanol + 2 ferricytochrome c | intracellular | 1.1.2.7 | BP951000_RS01350 | -
3-Phospho-D-glycerate:NAD+ 2-oxidoreductase | H(+) + NADH(2-) + 3-phospho-hydroxypyruvate ⇌ 3-phospho-D-glycerate + NAD(+) | intracellular | 1.1.1.95 | serA or MetaCyc_GHZ5_365_MONOMER | -
(S)-malate:NAD+ oxidoreductase | H(+) + NADH(2-) + oxaloacetate ⇌ NAD(+) + (S)-malate | intracellular | 1.1.1.299, 1.1.1.37, 1.1.1.38 | MetaCyc_GHZ5_2245_MONOMER | -
S-(hydroxymethyl)glutathione synthase | formaldehyde + glutathione ⇌ S-(hydroxymethyl)glutathione(1-) | intracellular | 4.4.1.22 | - | -
3-Phosphoserine:2-oxoglutarate aminotransferase | 2-oxoglutarate + O-phospho-L-serine ⇌ 3-phospho-hydroxypyruvate + L-glutamate | intracellular | 2.6.1.52 | MetaCyc_GHZ5_364_MONOMER | -